One subsystem of E. coli iJR904 (bioasp/meneco-pp), a genome-scale metabolic model of an organism or community that the file does not name: 4 reactions.
The model file names no subsystems; reactions are grouped by the subsystem or pathway that their identifiers have in BiGG, VMH, KEGG or MetaCyc, so a group may be only a fragment of its pathway.

1. Glutaminase, EC 1.4.1.13, 1.4.7.1, 3.5.1.2
   gln-L + H2O -> glu-L + Ammonium  (cytosol)

2. Glutamate dehydrogenase (NADP), EC 1.4.1.13, 1.4.1.3, 1.4.1.4
   glu-L + H2O + Nicotinamide adenine dinucleotide phosphate <-> H+ + 2-Oxoglutarate + Nicotinamide adenine dinucleotide phosphate - reduced + Ammonium  (cytosol)

3. Glutamate synthase (NADPH), EC 1.4.1.13
   2-Oxoglutarate + gln-L + H+ + Nicotinamide adenine dinucleotide phosphate - reduced -> Nicotinamide adenine dinucleotide phosphate + 2 glu-L  (cytosol)

4. Glutaminase, EC 1.4.1.13, 1.4.7.1, 3.5.1.2
   gln-L + H2O -> Ammonium + glu-L  (periplasm)

Subsystem: Glutamate metabolism